Channel-type facilitator in an organism or community that the file does not name
Subsystem of SRR9205688.asm1 (Gibbons-Lab/2021_microbiome_course_data), a genome-scale metabolic model of an organism or community that the file does not name. It holds 3 reactions and 6 genes.
The model file names no subsystems; reactions are grouped by the subsystem or pathway that their identifiers have in BiGG, VMH, KEGG or MetaCyc, so a group may be only a fragment of its pathway.

- H+ [extracellular space] + Potassium [cytosol] -> H+ [cytosol] + Potassium [extracellular space]. Potassium transport out via proton antiport, encoded by k141_23_463.
- Nitrite [cytosol] <-> Nitrite [extracellular space]. Nitrite transport, extracellular, encoded by k141_44_169.
- Zinc [extracellular space] -> Zinc [cytosol]. Cation Diffusion Facilitator (Cdf) Tcdb:2.A.4.2.3, encoded by k141_25_86 or k141_37_169 or k141_46_257 or k141_58_105.

Genes: k141_23_463, k141_44_169, k141_25_86, k141_37_169, k141_46_257, k141_58_105